One subsystem of Model Exported from COBRA Toolbox (emilpaulitz/PCM), a genome-scale metabolic model of an organism or community that the file does not name: 46 reactions and 18 genes.

1. CBP synthase, EC 6.3.5.5
   H2O, water + 2 Adenosine 5-triphosphate + Glutamine + Bicarbonate -> 2 Adenosine 5-diphosphate + Orthophosphate + Glutamate + 2 H+, proton + Carbamoyl phosphate  (chloroplast)
   Genes: ATYo_0_1G36900 and ATYo_0_3G36730
   KEGG R00575

2. ATP:N-acetyl-L-glutamate 5-phosphotransferase (reversible), EC 2.7.2.8
   Adenosine 5-diphosphate + N-Acetyl-L-glutamate 5-phosphate -> Adenosine 5-triphosphate + H+, proton + N-Acetyl-L-glutamate  (chloroplast)
   Genes: ATYo_0_3G52460

3. carbon-dioxide:ammonia ligase (ADP-forming,carbamate-phosphorylating)
   H2O, water + 2 Adenosine 5-triphosphate + CO2, carbon dioxide + Ammonia -> 2 Adenosine 5-diphosphate + Orthophosphate + 3 H+, proton + Carbamoyl phosphate  (chloroplast)
   Genes: ATYo_0_1G36900
   Note: Imported from aragem model, gpr from Uniprot

4. N-(omega)-Hydroxyarginine,NADPH:oxygen oxidoreductase (nitric-oxide-forming)
   Nicotinamide adenine dinucleotide phosphate - reduced + 2 O2, oxygen + H+, proton + 2 N(omega)-Hydroxyarginine -> 2 H2O, water + Nicotinamide adenine dinucleotide phosphate + 2 L-Citrulline + 2 Nitric oxide  (chloroplast)
   Genes: ATYo_0_3G42810

5. L-glutamate:NAD+ oxidoreductase (deaminating)
   H2O, water + Glutamate + Nicotinamide adenine dinucleotide -> Nicotinamide adenine dinucleotide - reduced + alpha-Ketoglutarate, 2-Oxoglutarate + H+, proton + Ammonia  (chloroplast)
   Genes: ATYo_0_5G52280
   Note: Imported from aragem model, gpr from Uniprot

6. L-glutamate:NAD+ oxidoreductase (deaminating) (reversible)
   Nicotinamide adenine dinucleotide - reduced + alpha-Ketoglutarate, 2-Oxoglutarate + H+, proton + Ammonia -> H2O, water + Glutamate + Nicotinamide adenine dinucleotide  (chloroplast)
   Genes: ATYo_0_5G52280
   Note: Imported from aragem model, gpr from Uniprot

7. L-glutamine amidohydrolase, EC 1.4.7.1, 2.6.1.85, 6.3.4.2, 6.3.5.5
   H2O, water + Glutamine -> Glutamate + Ammonia  (chloroplast)
   Genes: ATYo_0_2G27870

8. acetyl-CoA:L-glutamate N-acetyltransferase
   [FA0705] CoA 2:0 [Acetyl coenzyme A] + Glutamate + H+, proton -> N-Acetyl-L-glutamate + Coenzyme A  (chloroplast)
   Genes: ATYo_0_2G35960

9. acetyl-CoA:L-glutamate N-acetyltransferase (reversible)
   N-Acetyl-L-glutamate + Coenzyme A -> [FA0705] CoA 2:0 [Acetyl coenzyme A] + Glutamate + H+, proton  (chloroplast)
   Genes: ATYo_0_2G35960

10. acetyl-CoA:L-glutamate N-acetyltransferase
   [FA0705] CoA 2:0 [Acetyl coenzyme A] + Glutamate + H+, proton -> N-Acetyl-L-glutamate + Coenzyme A  (chloroplast)
   Genes: ATYo_0_4G45050

11. acetyl-CoA:L-glutamate N-acetyltransferase (reversible)
   N-Acetyl-L-glutamate + Coenzyme A -> [FA0705] CoA 2:0 [Acetyl coenzyme A] + Glutamate + H+, proton  (chloroplast)
   Genes: ATYo_0_4G45050

12. L-Aspartate:2-oxoglutarate aminotransferase (reversible), EC 2.6.1.1
   Glutamate + Oxaloacetate -> alpha-Ketoglutarate, 2-Oxoglutarate + Aspartate  (chloroplast)
   Genes: ATYo_0_2G21800

13. L-Aspartate:2-oxoglutarate aminotransferase, EC 2.6.1.1
   alpha-Ketoglutarate, 2-Oxoglutarate + Aspartate -> Glutamate + Oxaloacetate  (chloroplast)
   Genes: ATYo_0_2G21800

14. L-Aspartate:2-oxoglutarate aminotransferase (reversible), EC 2.6.1.1
   Glutamate + Oxaloacetate -> alpha-Ketoglutarate, 2-Oxoglutarate + Aspartate  (chloroplast)
   Genes: ATYo_0_4G39360

15. L-Aspartate:2-oxoglutarate aminotransferase, EC 2.6.1.1
   alpha-Ketoglutarate, 2-Oxoglutarate + Aspartate -> Glutamate + Oxaloacetate  (chloroplast)
   Genes: ATYo_0_4G39360

16. L-ornithine:2-oxo-acid aminotransferase (reversible)
   Glutamate + L-glutamic -> alpha-Ketoglutarate, 2-Oxoglutarate + L-Ornithine + H+, proton  (chloroplast)
   Note: Evidence and GPR from Uniprot or BRENDA

17. L-ornithine:2-oxo-acid aminotransferase
   alpha-Ketoglutarate, 2-Oxoglutarate + L-Ornithine + H+, proton -> Glutamate + L-glutamic  (chloroplast)
   Note: Evidence and GPR from Uniprot or BRENDA

18. N2-Acetyl-L-ornithine:L-glutamate N-acetyltransferase, EC 2.3.1.35
   Glutamate + H+, proton + N-Acetylornithine -> L-Ornithine + N-Acetyl-L-glutamate  (chloroplast)
   Genes: ATYo_0_2G35960

19. Carbamoyl-phosphate:L-ornithine carbamoyltransferase, EC 2.1.3.3
   L-Ornithine + Carbamoyl phosphate -> Orthophosphate + L-Citrulline  (chloroplast)
   Genes: ATYo_0_1G67700

20. Carbamoyl-phosphate:L-ornithine carbamoyltransferase (reversible), EC 2.1.3.3
   Orthophosphate + L-Citrulline -> L-Ornithine + Carbamoyl phosphate  (chloroplast)
   Genes: ATYo_0_1G67700

21. L-Citrulline:L-aspartate ligase (AMP-forming), EC 6.3.4.5
   Adenosine 5-triphosphate + Aspartate + L-Citrulline -> Adenosine 5-monophosphate + Diphosphate, Pyrophosphate + N-(L-Arginino)succinate  (chloroplast)
   Genes: ATYo_0_4G32110

22. 2-(Nomega-L-arginino)succinate arginine-lyase (fumarate-forming), EC 4.3.2.1
   N-(L-Arginino)succinate -> L-Arginine + 2 H+, proton + Fumarate  (chloroplast)
   Genes: ATYo_0_5G19120

23. L-arginine,NADPH:oxygen oxidoreductase (nitric-oxide-forming)
   3 Nicotinamide adenine dinucleotide phosphate - reduced + 4 O2, oxygen + 2 L-Arginine + 3 H+, proton -> 4 H2O, water + 3 Nicotinamide adenine dinucleotide phosphate + 2 L-Citrulline + 2 Nitric oxide  (chloroplast)
   Genes: ATYo_0_3G42810

24. L-glutamine amidohydrolase, EC 1.4.7.1, 2.6.1.85, 6.3.4.2, 6.3.5.5
   H2O, water + Glutamine -> Glutamate + Ammonia  (chloroplast)
   Genes: ATYo_0_2G39660

25. N2-Acetyl-L-ornithine:2-oxoglutarate aminotransferase (reversible), EC 2.6.1.11
   Glutamate + N-Acetyl-L-glutamate 5-semialdehyde -> alpha-Ketoglutarate, 2-Oxoglutarate + H+, proton + N-Acetylornithine  (chloroplast)
   Genes: ATYo_0_1G72720

26. N2-Acetyl-L-ornithine:2-oxoglutarate aminotransferase, EC 2.6.1.11
   alpha-Ketoglutarate, 2-Oxoglutarate + H+, proton + N-Acetylornithine -> Glutamate + N-Acetyl-L-glutamate 5-semialdehyde  (chloroplast)
   Genes: ATYo_0_1G72720

27. L-erythro-4-hydroxyglutamate:2-oxoglutarate aminotransferase (reversible)
   Glutamate + (4R)-4-Hydroxy-2-oxoglutarate -> alpha-Ketoglutarate, 2-Oxoglutarate + H+, proton + L-erythro-4-Hydroxyglutamate  (chloroplast)
   Genes: ATYo_0_2G21800

28. L-erythro-4-hydroxyglutamate:2-oxoglutarate aminotransferase
   alpha-Ketoglutarate, 2-Oxoglutarate + H+, proton + L-erythro-4-Hydroxyglutamate -> Glutamate + (4R)-4-Hydroxy-2-oxoglutarate  (chloroplast)
   Genes: ATYo_0_2G21800

29. L-erythro-4-hydroxyglutamate:2-oxoglutarate aminotransferase (reversible)
   Glutamate + (4R)-4-Hydroxy-2-oxoglutarate -> alpha-Ketoglutarate, 2-Oxoglutarate + H+, proton + L-erythro-4-Hydroxyglutamate  (chloroplast)
   Genes: ATYo_0_4G39360

30. L-erythro-4-hydroxyglutamate:2-oxoglutarate aminotransferase
   alpha-Ketoglutarate, 2-Oxoglutarate + H+, proton + L-erythro-4-Hydroxyglutamate -> Glutamate + (4R)-4-Hydroxy-2-oxoglutarate  (chloroplast)
   Genes: ATYo_0_4G39360

31. 4-hydroxy-2-oxoglutarate glyoxylate-lyase (pyruvate-forming)
   (4R)-4-Hydroxy-2-oxoglutarate -> Pyruvate + Glyoxylate + H+, proton  (chloroplast)
   Note: Evidence and GPR from Uniprot or BRENDA

32. L-arginine:pyruvate aminotransferase
   Pyruvate + L-Arginine + H+, proton -> L-Alanine + 5-Guanidino-2-oxopentanoate  (chloroplast)
   Genes: ATYo_0_2G18530
   Note: Evidence and GPR from Uniprot or BRENDA

33. L-arginine,NADPH:oxygen oxidoreductase (N-(omega)-hydroxyarginine-forming)
   Nicotinamide adenine dinucleotide phosphate - reduced + O2, oxygen + L-Arginine + H+, proton -> H2O, water + Nicotinamide adenine dinucleotide phosphate + N(omega)-Hydroxyarginine  (chloroplast)
   Genes: ATYo_0_3G42810

34. L-glutamine amidohydrolase, EC 1.4.7.1, 2.6.1.85, 6.3.4.2, 6.3.5.5
   H2O, water + Glutamine -> Glutamate + Ammonia  (chloroplast)
   Genes: ATYo_0_5G12970

35. L-glutamine amidohydrolase, EC 1.4.7.1, 2.6.1.85, 6.3.4.2, 6.3.5.5
   H2O, water + Glutamine -> Glutamate + Ammonia  (chloroplast)
   Genes: ATYo_0_5G52280

36. N2-acetyl-L-ornithine amidohydrolase
   H2O, water + N-Acetylornithine -> Acetate + L-Ornithine + H+, proton  (chloroplast)
   Note: Evidence and GPR from Uniprot or BRENDA

37. 2-(Nomega-L-arginino)succinate arginine-lyase (fumarate-forming) (reversible), EC 4.3.2.1
   L-Arginine + 2 H+, proton + Fumarate -> N-(L-Arginino)succinate  (chloroplast)
   Genes: ATYo_0_5G19120

38. L-proline:NADP+ 5-oxidoreductase (reversible), EC 1.5.1.2
   Nicotinamide adenine dinucleotide phosphate - reduced + 2 H+, proton + (S)-1-pyrroline-5-carboxylate -> Nicotinamide adenine dinucleotide phosphate + L-Proline  (chloroplast)

39. L-proline:NADP+ 5-oxidoreductase, EC 1.5.1.2
   Nicotinamide adenine dinucleotide phosphate + L-Proline -> Nicotinamide adenine dinucleotide phosphate - reduced + 2 H+, proton + (S)-1-pyrroline-5-carboxylate  (chloroplast)

40. ATP:N-acetyl-L-glutamate 5-phosphotransferase, EC 2.7.2.8
   Adenosine 5-triphosphate + H+, proton + N-Acetyl-L-glutamate -> Adenosine 5-diphosphate + N-Acetyl-L-glutamate 5-phosphate  (chloroplast)
   Genes: ATYo_0_3G52460

41. N-acetyl-L-glutamate-5-semialdehyde:NADP+ 5-oxidoreductase (phosphrylating) (reversible), EC 1.2.1.38
   Nicotinamide adenine dinucleotide phosphate - reduced + N-Acetyl-L-glutamate 5-phosphate -> Nicotinamide adenine dinucleotide phosphate + Orthophosphate + H+, proton + N-Acetyl-L-glutamate 5-semialdehyde  (chloroplast)
   Genes: ATYo_0_2G19620

42. 4-guanidinobutanamide amidohydrolase
   H2O, water + H+, proton + 4-Guanidinobutanamide -> 4-Guanidinobutanoate + Ammonia  (chloroplast)
   Note: Evidence and GPR from Uniprot or BRENDA

43. (spontaneous) (reversible)
   H2O, water + H+, proton + (S)-1-pyrroline-5-carboxylate -> L-glutamic  (chloroplast)

44. (spontaneous)
   L-glutamic -> H2O, water + H+, proton + (S)-1-pyrroline-5-carboxylate  (chloroplast)

45. 4-(gamma-L-glutamylamino)butanoate amidohydrolase
   H2O, water + 4-(L-gamma-Glutamylamino)butanoate -> Glutamate + H+, proton + 4-Aminobutanoate  (chloroplast)
   Note: Evidence and GPR from Uniprot or BRENDA

46. N-acetyl-L-glutamate-5-semialdehyde:NADP+ 5-oxidoreductase (phosphrylating), EC 1.2.1.38
   Nicotinamide adenine dinucleotide phosphate + Orthophosphate + H+, proton + N-Acetyl-L-glutamate 5-semialdehyde -> Nicotinamide adenine dinucleotide phosphate - reduced + N-Acetyl-L-glutamate 5-phosphate  (chloroplast)
   Genes: ATYo_0_2G19620

Subsystem: Arginine and proline metabolism